Propanoate metabolism in Escherichia coli EC4436
Subsystem of AGORA2 Escherichia coli EC4436, a genome-scale metabolic model of Escherichia coli EC4436, version 2.01. It holds 18 reactions and 32 genes.

reaction | equation | compartment | EC | gene rule | PMID
2-Hydroxybutyrate:NAD+ Oxidoreductase | 2-Hydroxybutyrate + Nicotinamide adenine dinucleotide <-> 2-Oxobutanoate + proton + Nicotinamide adenine dinucleotide - reduced | cytosol | 1.1.1.27 | ECEC4436_RS04640 | -
2-Oxobutanoate formate lyase | 2-Oxobutanoate + Coenzyme A -> Formate + Propanoyl-CoA | cytosol | 2.3.1.54 | (ECEC4436_RS02690 or ECEC4436_RS07055) or ECEC4436_RS07055 | -
2-Methylcitrate Synthase | Water + Oxaloacetate + Propanoyl-CoA -> 2-methylcitrate(3-) + Coenzyme A + proton | cytosol | 2.3.3.5 | (WP_001285914.1 or ECEC4436_RS23475) or ECEC4436_RS02415 | -
2-methylcitrate dehydratase | 2-methylcitrate(3-) -> (Z)-but-2-ene-1,2,3-tricarboxylate + Water | cytosol | 4.2.1.79 | ECEC4436_RS23470 or WP_001275870.1 | -
2-methylisocitrate dehydratase | (Z)-but-2-ene-1,2,3-tricarboxylate + Water -> (2S,3R)-3-hydroxybutane-1,2,3-tricarboxylate | cytosol | 4.2.1.99 | - | -
methylisocitrate lyase | (2S,3R)-3-hydroxybutane-1,2,3-tricarboxylate <-> Pyruvate + Succinate | cytosol | 4.1.3.30 | WP_000052201.1 or ECEC4436_RS23480 | -
Malonyl CoA pyruvate carboxytransferase | Malonyl-CoA + Pyruvate <-> Acetyl-CoA + Oxaloacetate | cytosol | - | ECEC4436_RS01175 | -
S 2 Methyl 3 oxopropanoyl CoA pyruvate carboxyltransferase | (S)-methylmalonyl-CoA(5-) + Pyruvate <-> Oxaloacetate + Propanoyl-CoA | cytosol | - | ECEC4436_RS01175 | -
Propanoyl-CoA:acetyl-CoA C-acyltransferase | choloyl-CoA(4-) + Propanoyl-CoA <-> 3alpha,7alpha,12alpha-trihydroxy-24-oxo-5beta-cholestan-26-oyl-CoA(4-) + Coenzyme A | cytosol | - | ECEC4436_RS23430 or WP_001303121.1 | -
Phosphate acetyltransferase | hydrogenphosphate + Propanoyl-CoA -> Coenzyme A + Propanoyl phosphate | cytosol | 2.3.1.8 | WP_000086716.1 or WP_000582946.1 or ECEC4436_RS11345 | -
Propionate kinase | ADP + Propanoyl phosphate <-> ATP + Propionate | cytosol | 2.7.2.1 | (ECEC4436_RS11350 or ECEC4436_RS07050 or WP_000095707.1) or (ECEC4436_RS07050 or WP_001301837.1) or (WP_001301837.1 or ECEC4436_RS07050) | -
Acetate Coenzyme A Ligase (ADP-Forming) | ATP + Coenzyme A + Propionate -> ADP + hydrogenphosphate + Propanoyl-CoA | cytosol | 6.2.1.13 | (WP_000010271.1 or ECEC4436_RS23465) and (WP_000078217.1 or ECEC4436_RS02040) | -
Acetyl Coenzyme A Synthase (Propionate) | ATP + Coenzyme A + Propionate -> AMP + Propanoyl-CoA + Diphosphate | cytosol | 6.2.1.17 | ECEC4436_RS23465 or WP_000010271.1 | -
3-Hydroxypropionate Dehydrogenase | 3-hydroxypropionate + Nicotinamide adenine dinucleotide <-> proton + 3-oxopropanoate + Nicotinamide adenine dinucleotide - reduced | cytosol | 1.1.1.59 | ECEC4436_RS15870 | -
3-Oxopropanoate:NADP+ oxidoreductase (decarboxylating, CoA-acetylating) | Coenzyme A + 3-oxopropanoate + Nicotinamide adenine dinucleotide phosphate <-> proton + Malonyl-CoA + Nicotinamide adenine dinucleotide phosphate - reduced | cytosol | - | ECEC4436_RS05650 or WP_000799956.1 | -
Acetoacetyl Coenzyme A:Acetate Coa-Transferase | Acetoacetate + ATP + Coenzyme A -> Acetoacetyl-CoA + AMP + Diphosphate | cytosol | 6.2.1.16 | (ECEC4436_RS14340 or WP_000954308.1) and unknown gene | -
ATP:branched-chain-fatty-acid 1-phosphotransferase | ATP + proton + Isobutyrate, 2-Methylpropanoate <-> 2-Methylpropanoyl phosphate + ADP | cytosol | - | WP_001290322.1 | -
Methylmalonyl-CoA mutase | Succinyl-CoA <-> (R)-methylmalonyl-CoA(5-) | cytosol | 5.4.99.2 | WP_000064252.1 or ECEC4436_RS08090 | -